One subsystem of Results_151015_negative_control_0.25_iMM904_NADcorrected_1127_FTHFLm_g_m_n_c (tlawrence3/Tasmanian-Devil), a genome-scale metabolic model of Saccharomyces cerevisiae S288C: 4 reactions and 17 genes.
The model file names no subsystems; reactions are grouped by the subsystem or pathway that their identifiers have in BiGG, VMH, KEGG or MetaCyc, so a group may be only a fragment of its pathway.

1. Ubiquinol 6 cytochrome c reductase
   Ubiquinol_6 → Ubiquinone_6  (mitochondrion)
   Genes: ((COB [Q0105] and COR1 [YBL045C] and QCR7 [YDR529C] and RIP1 [YEL024W] and QCR6 [YFR033C] and QCR9 [YGR183C] and QCR10 [YHR001W-A] and QCR8 [YJL166W] and CYT1 [YOR065W] and QCR2 [YPR191W]) and CYC7 [YEL039C]) or ((COB [Q0105] and COR1 [YBL045C] and QCR7 [YDR529C] and RIP1 [YEL024W] and QCR6 [YFR033C] and QCR9 [YGR183C] and QCR10 [YHR001W-A] and QCR8 [YJL166W] and CYT1 [YOR065W] and QCR2 [YPR191W]) and CYC1 [YJR048W])

2. Formate  dehydrogenase  cytosolicmitochondrial, EC 1.2.2.1
   Formate [cytosol] + Ubiquinone_6 [mitochondrion] → CO2 [cytosol] + Ubiquinol_6 [mitochondrion]

3. NADH dehydrogenase  cytosolicmitochondrial, EC 1.6.99.3
   Ubiquinone_6 → Ubiquinol_6  (mitochondrion)
   Genes: NDE1 [YMR145C] or NDE2 [YDL085W]

4. Thioredoxin reductase (NADPH), EC 1.6.4.5, 1.8.1.9
   Oxidized_thioredoxin → Reduced_thioredoxin  (cytosol)
   Genes: (TRR1 [YDR353W] and TRR1 [YDR353W]) or TRX1 [YLR043C] or (TRR1 [YDR353W] and TRX2 [YGR209C])

Genes: COB, COR1, QCR7, RIP1, QCR6, QCR9, QCR10, QCR8, CYT1, QCR2, CYC7, CYC1, NDE1, NDE2, TRR1, TRX1, TRX2

Subsystem: Oxidative Phosphorylation